Cardiolipin Biosynthesis CL(8:0/21:0/21:0/a-21:0) (SMP0252848)

Organism: Homo sapiens
Category: Metabolite Pathway / Metabolic

Description:
Cardiolipin (CL) is an important component of the inner mitochondrial membrane where it constitutes about 20% of the total lipid composition. It is essential for the optimal function of numerous enzymes that are involved in mitochondrial energy metabolism (Wikipedia). Cardiolipin biosynthesis occurs mainly in the mitochondria, but there also exists an alternative synthesis route for CDP-diacylglycerol that takes place in the endoplasmic reticulum. This second route may supplement this pathway. All membrane-localized enzymes are coloured dark green in the image. First, dihydroxyacetone phosphate (or glycerone phosphate) from glycolysis is used by the cytosolic enzyme glycerol-3-phosphate dehydrogenase [NAD(+)] to synthesize sn-glycerol 3-phosphate. Second, the mitochondrial outer membrane enzyme glycerol-3-phosphate acyltransferase esterifies an acyl-group to the sn-1 position of sn-glycerol 3-phosphate to form 1-acyl-sn-glycerol 3-phosphate (lysophosphatidic acid or LPA). Third, the enzyme 1-acyl-sn-glycerol-3-phosphate acyltransferase converts LPA into phosphatidic acid (PA or 1,2-diacyl-sn-glycerol 3-phosphate) by esterifying an acyl-group to the sn-2 position of the glycerol backbone. PA is then transferred to the inner mitochondrial membrane to continue cardiolipin synthesis. Fourth, magnesium-dependent phosphatidate cytidylyltransferase catalyzes the conversion of PA into CDP-diacylglycerol. Fifth, CDP-diacylglycerol--glycerol-3-phosphate 3-phosphatidyltransferase synthesizes phosphatidylglycerophosphate (PGP). Sixth, phosphatidylglycerophosphatase and protein-tyrosine phosphatase dephosphorylates PGP to form phosphatidylglycerol (PG). Last, cardiolipin synthase catalyzes the synthesis of cardiolipin by transferring a phosphatidyl group from a second CDP-diacylglycerol to PG. It requires a divalent metal cation cofactor.

References:
PMID 16678169, PMID 21173190, PMID 22409430, PMID 16460752, PMID 24549054, PMID 7772607, PMID 14702039, PMID 17974005